One subsystem of tarmodcandida (hongzhonglu/AlphaGEM), a genome-scale metabolic model of Saccharomyces cerevisiae S288C: 31 reactions and 25 genes.

reaction | equation | compartment | EC | gene rule | PMID
5'-methylthioadenosine phosphorylase | 5'-S-methyl-5'-thioadenosine + phosphate => adenine + S-methyl-5-thio-alpha-D-ribose 1-phosphate | cytosol | 2.4.2.28 | Q59ST1 | 14506228
5-methylthioribose-1-phosphate isomerase | S-methyl-5-thio-alpha-D-ribose 1-phosphate <=> S-methyl-5-thio-D-ribulose 1-phosphate | cytosol | - | Q5AD59 | 14506228
5-methylthio-5-deoxy-D-ribulose 1-phosphate dehydratase | S-methyl-5-thio-D-ribulose 1-phosphate => 5-(methylsulfanyl)-2,3-dioxopentyl phosphate + H2O | cytosol | - | Q5AG73 | 14506228
2,3-diketo-5-methylthio-1-phosphopentane degradation reaction | 5-(methylsulfanyl)-2,3-dioxopentyl phosphate + 3 H2O => 4-methylthio-2-oxobutanoate + formate + 6 H+ + phosphate | cytosol | 1.13.11.54, 3.1.3.77 | Q5AM80 and Q59WJ5 | 14506228
2-keto-4-methylthiobutyrate transamination | 4-methylthio-2-oxobutanoate + L-glutamate => 2-oxoglutarate + L-methionine | cytosol | - | A0A1D8PH42 or A0A1D8PG20 or A0A1D8PMC5 | 14506228
2-aminobutanoate:2-oxoglutarate aminotransferase | 2-oxobutanoate + L-glutamate <=> 2-oxoglutarate + 2-aminobutanoate | cytosol | 2.6.1.42 | - | -
methionine adenosyltransferase | ATP + H2O + L-methionine => diphosphate + phosphate + S-adenosyl-L-methionine | cytosol | 2.5.1.6 | A0A1D8PF68 | 194884
diphthine synthase | 2-(3-amino-3-carboxypropyl)-L-histidine + S-adenosyl-L-methionine => 2-[3-carboxy-3-(methylammonio)propyl]-L-histidine + H+ + S-adenosyl-L-homocysteine | cytosol | 2.1.1.314 | P0CU37 | 1508200
adenosylhomocysteinase | H2O + S-adenosyl-L-homocysteine => adenosine + L-homocysteine | cytosol | 3.3.1.1 | P83783 | 15556636
5-methyltetrahydropteroyltriglutamate-homocysteine S-methyltransferase | 5-methyltetrahydropteroyltri-L-glutamic acid + L-homocysteine => L-methionine + tetrahydropteroyltri-L-glutamic acid | cytosol | 2.1.1.14 | P82610 | 3542720
L-methionine:thioredoxin-disulfide S-oxidoreductase | H2O + L-methionine + TRX1 disulphide <=> H+ + TRX1 + L-methionine (S)-S-oxide | cytosol | 1.8.4.11 | Q5AD39 | -
L-methionine:oxidized-thioredoxin S-oxidoreductase | H2O + L-methionine + TRX1 disulphide <=> H+ + TRX1 + L-Methionine S-oxide | cytosol | 1.8.4.14 | A0A1D8PPZ9 | -
N-Acyl-Aliphatic-L-Amino Acid Amidohydrolase | H2O + N(alpha)-acetyl-L-methionine <=> acetate + L-methionine | cytosol | 3.5.1.14 | - | -
homocysteine S-methyltransferase | L-homocysteine + S-adenosyl-L-methionine => H+ + L-methionine + S-adenosyl-L-homocysteine | cytosol | 2.1.1.10 | A0A1D8PEB0 | 11013242
methionine synthase | 5-methyltetrahydrofolate + L-homocysteine => L-methionine + THF | cytosol | 2.1.1.14 | P82610 | 16083849
O4-succinyl-L-homoserine:hydrogen sulfide S-(3-amino-3-carboxypropyl)transferase; O-succinyl-L-homoserine succinate-lyase (adding hydrogen sulfide) | hydrogen sulfide + O-succinyl-L-homoserine <=> L-homocysteine + succinate | cytosol | 2.5.1.-, 2.5.1.48 | A0A1D8PD47 | -
O-succinylhomoserine lyase (L-cysteine) | L-cysteine + O-succinyl-L-homoserine <=> H+ + L-cystathionine + succinate | cytosol | 4.4.1.1 | A0A1D8PD47 or Q5A362 | 8511969
cystathionine b-lyase | H2O + L-cystathionine => ammonium + L-homocysteine + pyruvate | cytosol | 4.4.1.8 | Q5ACX5 | 10922376
cystathionine g-lyase | H2O + L-cystathionine => 2-oxobutanoate + ammonium + L-cysteine | cytosol | 4.4.1.1 | Q5A362 | 1577698
cystathionine gamma-synthase | L-cysteine + O-acetyl-L-homoserine => acetate + H+ + L-cystathionine | cytosol | 2.5.1.48 | A0A1D8PD47 | 10821189
Amino-Acid N-Acetyltransferase | CoA + H+ + N-acetyl-L-cysteine <=> acetyl-CoA + L-cysteine | cytosol | - | - | -
homoserine O-trans-acetylase | acetyl-CoA + L-homoserine => CoA + O-acetyl-L-homoserine | cytosol | 2.3.1.31 | A0A1D8PFA3 | 16232856
O-acetylhomoserine (thiol)-lyase | methanethiol + O-acetyl-L-homoserine => acetate + H+ + L-methionine | cytosol | 2.5.1.47, 2.5.1.49 | Q59US5 | 15042590
O-acetylhomoserine (thiol)-lyase | hydrogen sulfide + O-acetyl-L-homoserine => acetate + L-homocysteine | cytosol | 2.5.1.47, 2.5.1.49 | Q59US5 | 15042590
serine O-acetyltransferase | acetyl-CoA + L-serine => CoA + O-acetyl-L-serine | cytosol | - | A0A1D8PU80 and A0A1D8PNA3 and A0A1D8PSM5 | 8335636
cysteine synthase | hydrogen sulfide + O-acetyl-L-serine => acetate + L-cysteine | cytosol | 2.5.1.47, 2.5.1.49 | Q59US5 | 21623372, 7765825
O3-acetyl-L-serine:hydrogen-sulfide 2-amino-2-carboxyethyltransferase; O3-acetyl-L-serine acetate-lyase (adding hydrogen sulfide) | O-acetyl-L-serine + hydrogen sulfide <=> acetate + L-cysteine | mitochondrion | 2.5.1.47 | A0A1D8PQ13 | -
O-Succinyl-L-homoserine succinate-lyase (deaminating; 2-oxobutanoate-forming) | H2O + O-succinyl-L-homoserine => 2-oxobutanoate + ammonium + H+ + succinate | cytosol | 2.5.1.48 | A0A1D8PD47 | -
Iron sulfur cluster assembly protein 2, mitochondrial (Iron sulfur cluster scaffold protein 2) | S-sulfanyl-[L-cysteine desulfurase] + [disordered-form [Fe-S] cluster scaffold protein] => S-sulfanyl-[cysteine desulfurase]-[disordered-form scaffold protein] complex | mitochondrion | - | Q5AGZ0 | -
3-Sulfino-L-alanine 4-carboxy-lyase | H2O + 3-sulfino-L-alanine => H+ + L-alanine + sulphite | cytosol | 3.13.1.- | - | -
L-cysteate bisulfite-lyase (deaminating) | H2O + L-cysteate => ammonium + H+ + pyruvate + sulphite | cytosol | 4.4.1.25 | - | -

Subsystem: Cysteine and methionine metabolism